Metabolic pathways - Porcisia hertigi (part 1 of 5)
KEGG pathway phet01100
Organism: Porcisia hertigi (Eukaryotes > Protists > Euglenozoa > Kinetoplasts)
Genes are placed on KEGG's reference pathway by orthology. The organism may not use every step.
Class: Pathway map

## beta-Oxidation (module M00087, complete in this genome)
(1) Palmitoyl-CoA <=> trans-Hexadec-2-enoyl-CoA. Palmitoyl-CoA + FAD <=> trans-Hexadec-2-enoyl-CoA + FADH2 (R01279, EC 1.3.8.7). Catalysed by acyl-CoA dehydrogenase: JKF63_07156 (94293174).
(2) trans-Hexadec-2-enoyl-CoA <=> (S)-3-Hydroxyhexadecanoyl-CoA. (S)-3-Hydroxyhexadecanoyl-CoA <=> trans-Hexadec-2-enoyl-CoA + H2O (R04738, EC 4.2.1.17). Catalysed by enoyl-CoA hydratase: JKF63_00443 (94286571).
(3) (S)-3-Hydroxyhexadecanoyl-CoA <=> 3-Oxopalmitoyl-CoA. (S)-3-Hydroxyhexadecanoyl-CoA + NAD+ <=> 3-Oxopalmitoyl-CoA + NADH + H+ (R04737, EC 1.1.1.35). Catalysed by 3-hydroxyacyl-CoA dehydrogenase: JKF63_00107 (94286236).
(4) 3-Oxopalmitoyl-CoA <=> Tetradecanoyl-CoA + Acetyl-CoA. Tetradecanoyl-CoA + Acetyl-CoA <=> CoA + 3-Oxopalmitoyl-CoA (R03991, EC 2.3.1.16). Catalysed by acetyl-CoA acyltransferase: JKF63_03889 (94289963), JKF63_03890 (94289964), JKF63_04843 (94290892).
(5) Tetradecanoyl-CoA <=> trans-Tetradec-2-enoyl-CoA. Tetradecanoyl-CoA + FAD <=> trans-Tetradec-2-enoyl-CoA + FADH2 (R03990, EC 1.3.8.7). Catalysed by acyl-CoA dehydrogenase: JKF63_07156.
(6) trans-Tetradec-2-enoyl-CoA <=> (S)-3-Hydroxytetradecanoyl-CoA. (S)-3-Hydroxytetradecanoyl-CoA <=> trans-Tetradec-2-enoyl-CoA + H2O (R04740, EC 4.2.1.17). Catalysed by enoyl-CoA hydratase: JKF63_00443.
(7) (S)-3-Hydroxytetradecanoyl-CoA <=> 3-Oxotetradecanoyl-CoA. (S)-3-Hydroxytetradecanoyl-CoA + NAD+ <=> 3-Oxotetradecanoyl-CoA + NADH (R04739, EC 1.1.1.35). Catalysed by 3-hydroxyacyl-CoA dehydrogenase: JKF63_00107.
(8) 3-Oxotetradecanoyl-CoA <=> Lauroyl-CoA + Acetyl-CoA. Lauroyl-CoA + Acetyl-CoA <=> CoA + 3-Oxotetradecanoyl-CoA (R03858, EC 2.3.1.16). Catalysed by acetyl-CoA acyltransferase: JKF63_03889, JKF63_03890, JKF63_04843.
(9) Lauroyl-CoA <=> 2-trans-Dodecenoyl-CoA. Lauroyl-CoA + FAD <=> 2-trans-Dodecenoyl-CoA + FADH2 (R03857, EC 1.3.8.7). Catalysed by acyl-CoA dehydrogenase: JKF63_07156.
(10) 2-trans-Dodecenoyl-CoA <=> (S)-3-Hydroxydodecanoyl-CoA. (S)-3-Hydroxydodecanoyl-CoA <=> 2-trans-Dodecenoyl-CoA + H2O (R04170, EC 4.2.1.17). Catalysed by enoyl-CoA hydratase: JKF63_00443.
(11) (S)-3-Hydroxydodecanoyl-CoA <=> 3-Oxododecanoyl-CoA. (S)-3-Hydroxydodecanoyl-CoA + NAD+ <=> 3-Oxododecanoyl-CoA + NADH + H+ (R04741, EC 1.1.1.35). Catalysed by 3-hydroxyacyl-CoA dehydrogenase: JKF63_00107.
(12) 3-Oxododecanoyl-CoA <=> Decanoyl-CoA + Acetyl-CoA. Decanoyl-CoA + Acetyl-CoA <=> CoA + 3-Oxododecanoyl-CoA (R04742, EC 2.3.1.16). Catalysed by acetyl-CoA acyltransferase: JKF63_03889, JKF63_03890, JKF63_04843.
(13) Decanoyl-CoA <=> trans-Dec-2-enoyl-CoA. Decanoyl-CoA + FAD <=> trans-Dec-2-enoyl-CoA + FADH2 (R04754, EC 1.3.8.7). Catalysed by acyl-CoA dehydrogenase: JKF63_07156.
(14) trans-Dec-2-enoyl-CoA <=> (S)-Hydroxydecanoyl-CoA. (S)-Hydroxydecanoyl-CoA <=> trans-Dec-2-enoyl-CoA + H2O (R04744, EC 4.2.1.17). Catalysed by enoyl-CoA hydratase: JKF63_00443.
(15) (S)-Hydroxydecanoyl-CoA <=> 3-Oxodecanoyl-CoA. (S)-Hydroxydecanoyl-CoA + NAD+ <=> 3-Oxodecanoyl-CoA + NADH + H+ (R04743, EC 1.1.1.35). Catalysed by 3-hydroxyacyl-CoA dehydrogenase: JKF63_00107.
(16) 3-Oxodecanoyl-CoA <=> Octanoyl-CoA + Acetyl-CoA. Octanoyl-CoA + Acetyl-CoA <=> CoA + 3-Oxodecanoyl-CoA (R03778, EC 2.3.1.16). Catalysed by acetyl-CoA acyltransferase: JKF63_03889, JKF63_03890, JKF63_04843.
(17) Octanoyl-CoA <=> trans-Oct-2-enoyl-CoA. Octanoyl-CoA + FAD <=> trans-Oct-2-enoyl-CoA + FADH2 (R03777, EC 1.3.8.7). Catalysed by acyl-CoA dehydrogenase: JKF63_07156.
(18) trans-Oct-2-enoyl-CoA <=> (S)-3-Hydroxyoctanoyl-CoA. (S)-3-Hydroxyoctanoyl-CoA <=> trans-Oct-2-enoyl-CoA + H2O (R04746, EC 4.2.1.17). Catalysed by enoyl-CoA hydratase: JKF63_00443.
(19) (S)-3-Hydroxyoctanoyl-CoA <=> 3-Oxooctanoyl-CoA. (S)-3-Hydroxyoctanoyl-CoA + NAD+ <=> 3-Oxooctanoyl-CoA + NADH + H+ (R04745, EC 1.1.1.35). Catalysed by 3-hydroxyacyl-CoA dehydrogenase: JKF63_00107.
(20) 3-Oxooctanoyl-CoA <=> Hexanoyl-CoA + Acetyl-CoA. Hexanoyl-CoA + Acetyl-CoA <=> CoA + 3-Oxooctanoyl-CoA (R04747, EC 2.3.1.16). Catalysed by acetyl-CoA acyltransferase: JKF63_03889, JKF63_03890, JKF63_04843.
(21) Hexanoyl-CoA <=> trans-Hex-2-enoyl-CoA. Hexanoyl-CoA + FAD <=> trans-Hex-2-enoyl-CoA + FADH2 (R04751, EC 1.3.8.5, 1.3.8.7). Catalysed by acyl-CoA dehydrogenase: JKF63_07156; short-chain 2-methylacyl-CoA dehydrogenase: JKF63_01269 (94287394).
(22) trans-Hex-2-enoyl-CoA <=> (S)-Hydroxyhexanoyl-CoA. (S)-Hydroxyhexanoyl-CoA <=> trans-Hex-2-enoyl-CoA + H2O (R04749, EC 4.2.1.17). Catalysed by enoyl-CoA hydratase: JKF63_00443.
(23) (S)-Hydroxyhexanoyl-CoA <=> 3-Oxohexanoyl-CoA. (S)-Hydroxyhexanoyl-CoA + NAD+ <=> 3-Oxohexanoyl-CoA + NADH + H+ (R04748, EC 1.1.1.35). Catalysed by 3-hydroxyacyl-CoA dehydrogenase: JKF63_00107.
(24) 3-Oxohexanoyl-CoA <=> Butanoyl-CoA + Acetyl-CoA. Acetyl-CoA + Butanoyl-CoA <=> CoA + 3-Oxohexanoyl-CoA (R01177, EC 2.3.1.16). Catalysed by acetyl-CoA acyltransferase: JKF63_03889, JKF63_03890, JKF63_04843.
(25) Butanoyl-CoA <=> Crotonoyl-CoA. Butanoyl-CoA + FAD <=> FADH2 + Crotonoyl-CoA (R01175, EC 1.3.8.7). Catalysed by acyl-CoA dehydrogenase: JKF63_07156; short-chain 2-methylacyl-CoA dehydrogenase: JKF63_01269.
(26) Crotonoyl-CoA <=> (S)-3-Hydroxybutanoyl-CoA. (S)-3-Hydroxybutanoyl-CoA <=> Crotonoyl-CoA + H2O (R03026, EC 4.2.1.17). Catalysed by enoyl-CoA hydratase: JKF63_00443.
(27) (S)-3-Hydroxybutanoyl-CoA <=> Acetoacetyl-CoA. (S)-3-Hydroxybutanoyl-CoA + NAD+ <=> Acetoacetyl-CoA + NADH + H+ (R01975, EC 1.1.1.35). Catalysed by 3-hydroxyacyl-CoA dehydrogenase: JKF63_00107.
(28) Acetoacetyl-CoA <=> Acetyl-CoA. 2 Acetyl-CoA <=> CoA + Acetoacetyl-CoA (R00238, EC 2.3.1.16). Catalysed by acetyl-CoA acyltransferase: JKF63_03889, JKF63_03890, JKF63_04843.

## Pentose phosphate pathway (Pentose phosphate cycle) (module M00004, complete in this genome)
(1) beta-D-Glucose 6-phosphate <=> D-Glucono-1,5-lactone 6-phosphate. beta-D-Glucose 6-phosphate + NADP+ <=> D-Glucono-1,5-lactone 6-phosphate + NADPH + H+ (R02736, EC 1.1.1.363, 1.1.1.49). Catalysed by glucose-6-phosphate 1-dehydrogenase: JKF63_01608 (94287731). Alternatively: beta-D-Glucose 6-phosphate + NAD+ <=> D-Glucono-1,5-lactone 6-phosphate + NADH + H+ (R10907, EC 1.1.1.363). Catalysed by glucose-6-phosphate 1-dehydrogenase: JKF63_01608.
(2) D-Glucono-1,5-lactone 6-phosphate <=> 6-Phospho-D-gluconate. D-Glucono-1,5-lactone 6-phosphate + H2O <=> 6-Phospho-D-gluconate (R02035, EC 3.1.1.31). Catalysed by 6-phosphogluconolactonase: JKF63_04328 (94290391).
(3) 6-Phospho-D-gluconate <=> D-Ribulose 5-phosphate. 6-Phospho-D-gluconate + NADP+ <=> D-Ribulose 5-phosphate + CO2 + NADPH + H+ (R01528, EC 1.1.1.44). Catalysed by 6-phosphogluconate dehydrogenase: JKF63_01335 (94287459). Alternatively: 6-Phospho-D-gluconate + NAD+ <=> D-Ribulose 5-phosphate + CO2 + NADH + H+ (R10221, EC 1.1.1.343). Catalysed by 6-phosphogluconate dehydrogenase: JKF63_01335.
(4) D-Ribulose 5-phosphate <=> D-Xylulose 5-phosphate (R01529, EC 5.1.3.1). Catalysed by ribulose-phosphate 3-epimerase: JKF63_02181 (94288300).
(5) From the product of step 3: D-Ribulose 5-phosphate <=> D-Ribose 5-phosphate. D-Ribose 5-phosphate <=> D-Ribulose 5-phosphate (R01056, EC 5.3.1.6). Catalysed by ribose 5-phosphate isomerase B: JKF63_03620 (94289698).
(6) D-Ribose 5-phosphate + D-Xylulose 5-phosphate <=> Sedoheptulose 7-phosphate + D-Glyceraldehyde 3-phosphate. Sedoheptulose 7-phosphate + D-Glyceraldehyde 3-phosphate <=> D-Ribose 5-phosphate + D-Xylulose 5-phosphate (R01641, EC 2.2.1.1). Catalysed by transketolase: JKF63_05689 (94291722).
(7) Sedoheptulose 7-phosphate + D-Glyceraldehyde 3-phosphate <=> D-Erythrose 4-phosphate + D-Fructose 6-phosphate (R08575, EC 2.2.1.2). Catalysed by transaldolase: JKF63_05282 (94291327).
(8) D-Erythrose 4-phosphate + D-Xylulose 5-phosphate <=> D-Fructose 6-phosphate + D-Glyceraldehyde 3-phosphate. D-Fructose 6-phosphate + D-Glyceraldehyde 3-phosphate <=> D-Erythrose 4-phosphate + D-Xylulose 5-phosphate (R01067, EC 2.2.1.1). Catalysed by transketolase: JKF63_05689.
(9) D-Fructose 6-phosphate <=> alpha-D-Glucose 6-phosphate. alpha-D-Glucose 6-phosphate <=> D-Fructose 6-phosphate (R13199, EC 5.3.1.9). Catalysed by glucose-6-phosphate isomerase: JKF63_07496 (94293510).
(10) alpha-D-Glucose 6-phosphate <=> beta-D-Glucose 6-phosphate (R02739, EC 5.1.3.15, 5.3.1.9). Catalysed by glucose-6-phosphate 1-epimerase: JKF63_01904 (94288025); glucose-6-phosphate isomerase: JKF63_07496.

## Glycolysis (Embden-Meyerhof pathway), glucose => pyruvate (module M00001, complete in this genome)
(1) alpha-D-Glucose <=> alpha-D-Glucose 6-phosphate. ATP + alpha-D-Glucose <=> ADP + alpha-D-Glucose 6-phosphate (R01786, EC 2.7.1.1, 2.7.1.2). Catalysed by hexokinase: JKF63_04999 (94291046); glucokinase: JKF63_00227 (94286356).
(2) alpha-D-Glucose 6-phosphate <=> D-Fructose 6-phosphate. Reaction R13199 (JKF63_07496), as in step 9 of module M00004.
(3) D-Fructose 6-phosphate <=> D-Fructose 1,6-bisphosphate. ATP + D-Fructose 6-phosphate <=> ADP + D-Fructose 1,6-bisphosphate (R00756, EC 2.7.1.11). Catalysed by 6-phosphofructokinase 1: JKF63_00424 (94286552).
(4) D-Fructose 1,6-bisphosphate <=> Glycerone phosphate + D-Glyceraldehyde 3-phosphate (R01068, EC 4.1.2.13). Catalysed by fructose-bisphosphate aldolase, class I: JKF63_00117 (94286246).
(5) Glycerone phosphate <=> D-Glyceraldehyde 3-phosphate. D-Glyceraldehyde 3-phosphate <=> Glycerone phosphate (R01015, EC 5.3.1.1). Catalysed by triosephosphate isomerase (TIM): JKF63_05563 (94291597).
(6) D-Glyceraldehyde 3-phosphate <=> 3-Phospho-D-glyceroyl phosphate. D-Glyceraldehyde 3-phosphate + Orthophosphate + NAD+ <=> 3-Phospho-D-glyceroyl phosphate + NADH + H+ (R01061, EC 1.2.1.12). Catalysed by glyceraldehyde 3-phosphate dehydrogenase (phosphorylating): JKF63_00231 (94286360), JKF63_01472 (94287596), JKF63_03086 (94289184), JKF63_03087 (94289185).
(7) 3-Phospho-D-glyceroyl phosphate <=> 3-Phospho-D-glycerate. ATP + 3-Phospho-D-glycerate <=> ADP + 3-Phospho-D-glyceroyl phosphate (R01512, EC 2.7.2.3). Catalysed by phosphoglycerate kinase: JKF63_03130 (94289228), JKF63_05881 (94291911), JKF63_05882 (94291912).
(8) 3-Phospho-D-glycerate <=> 2-Phospho-D-glycerate. 2-Phospho-D-glycerate <=> 3-Phospho-D-glycerate (R01518, EC 5.4.2.12). Catalysed by 2,3-bisphosphoglycerate-independent phosphoglycerate mutase: JKF63_00959 (94287085).
(9) 2-Phospho-D-glycerate <=> Phosphoenolpyruvate. 2-Phospho-D-glycerate <=> Phosphoenolpyruvate + H2O (R00658, EC 4.2.1.11). Catalysed by enolase 1/2/3: JKF63_02740 (94288841), JKF63_06763 (94292789).
(10) Phosphoenolpyruvate <=> Pyruvate. ATP + Pyruvate <=> ADP + Phosphoenolpyruvate (R00200, EC 2.7.1.40). Catalysed by pyruvate kinase: JKF63_01004 (94287130), JKF63_01005 (94287131).

## Methionine salvage pathway (module M00034, complete in this genome)
(1) L-Methionine <=> S-Adenosyl-L-methionine. Orthophosphate + Diphosphate + S-Adenosyl-L-methionine <=> ATP + L-Methionine + H2O (R00177, EC 2.5.1.6). Catalysed by S-adenosylmethionine synthetase: JKF63_03143 (94289241), JKF63_03144 (94289242).
(2) S-Adenosyl-L-methionine <=> S-Adenosylmethioninamine. S-Adenosyl-L-methionine + H+ <=> S-Adenosylmethioninamine + CO2 (R00178, EC 4.1.1.50). Catalysed by S-adenosylmethionine decarboxylase: JKF63_03102 (94289200).
(3) S-Adenosylmethioninamine <=> 5'-Methylthioadenosine. S-Adenosylmethioninamine + Putrescine <=> 5'-Methylthioadenosine + Spermidine (R01920, EC 2.5.1.16). Catalysed by spermidine synthase: JKF63_07250 (94293267).
(4) 5'-Methylthioadenosine <=> 5-Methylthio-D-ribose. Reaction R01401. No gene is listed for this step.
(5) 5-Methylthio-D-ribose <=> S-Methyl-5-thio-D-ribose 1-phosphate. Reaction R04143. No gene is listed for this step.
- Alternative to steps 4-5: 5'-Methylthioadenosine <=> S-Methyl-5-thio-D-ribose 1-phosphate. 5'-Methylthioadenosine + Orthophosphate <=> Adenine + S-Methyl-5-thio-D-ribose 1-phosphate (R01402, EC 2.4.2.28). Catalysed by 5'-methylthioadenosine phosphorylase: JKF63_07411 (94293427).
(6) S-Methyl-5-thio-D-ribose 1-phosphate <=> S-Methyl-5-thio-D-ribulose 1-phosphate (R04420, EC 5.3.1.23). Catalysed by methylthioribose-1-phosphate isomerase: JKF63_00770 (94286896).
(7) S-Methyl-5-thio-D-ribulose 1-phosphate <=> 2,3-Diketo-5-methylthiopentyl-1-phosphate. S-Methyl-5-thio-D-ribulose 1-phosphate <=> 2,3-Diketo-5-methylthiopentyl-1-phosphate + H2O (R07392, EC 4.2.1.109). Catalysed by methylthioribulose-1-phosphate dehydratase: JKF63_03607 (94289685).
(8) 2,3-Diketo-5-methylthiopentyl-1-phosphate <=> 2-Hydroxy-3-keto-5-methylthiopentenyl-1-phosphate. Reaction R07393. No gene is listed for this step.
(9) 2-Hydroxy-3-keto-5-methylthiopentenyl-1-phosphate <=> 1,2-Dihydroxy-5-(methylthio)pent-1-en-3-one. Reaction R07394. No gene is listed for this step.
- Alternative to steps 8-9: 2,3-Diketo-5-methylthiopentyl-1-phosphate <=> 1,2-Dihydroxy-5-(methylthio)pent-1-en-3-one. 2,3-Diketo-5-methylthiopentyl-1-phosphate + H2O <=> 1,2-Dihydroxy-5-(methylthio)pent-1-en-3-one + Orthophosphate (R07395, EC 3.1.3.77). Catalysed by enolase-phosphatase E1: JKF63_00872 (94286998).
(10) 1,2-Dihydroxy-5-(methylthio)pent-1-en-3-one <=> 4-Methylthio-2-oxobutanoic acid. 1,2-Dihydroxy-5-(methylthio)pent-1-en-3-one + Oxygen <=> 4-Methylthio-2-oxobutanoic acid + Formate (R07364, EC 1.13.11.54). Catalysed by 1,2-dihydroxy-3-keto-5-methylthiopentene dioxygenase: JKF63_02011 (94288131), JKF63_05965 (94291995).
(11) 4-Methylthio-2-oxobutanoic acid <=> L-Methionine. 4-Methylthio-2-oxobutanoic acid + L-Glutamate <=> L-Methionine + 2-Oxoglutarate (R07396, EC 2.6.1.5). Catalysed by tyrosine aminotransferase: JKF63_00230 (94286359), JKF63_00232 (94286361), JKF63_00233 (94286362).

## Deoxyribonucleotide biosynthesis, ADP/GDP/CDP/UDP => dATP/dGTP/dCTP/dUTP (module M00053, complete in this genome)
(1) ADP <=> dADP. dADP + Thioredoxin disulfide + H2O <=> Thioredoxin + ADP (R02017, EC 1.17.4.1). Catalysed by ribonucleoside-diphosphate reductase subunit M1: JKF63_03509 (94289588); ribonucleoside-diphosphate reductase subunit M2: JKF63_03385 (94289465), JKF63_04448 (94290510), JKF63_04449 (94290511).
(2) dADP <=> dATP. ATP + dADP <=> ADP + dATP (R01137, EC 2.7.4.6). Catalysed by nucleoside-diphosphate kinase: JKF63_01387 (94287511), JKF63_02659 (94288760).
(3) New starting compound: GDP <=> dGDP. dGDP + Thioredoxin disulfide + H2O <=> GDP + Thioredoxin (R02019, EC 1.17.4.1). Catalysed by ribonucleoside-diphosphate reductase subunit M1: JKF63_03509; ribonucleoside-diphosphate reductase subunit M2: JKF63_03385, JKF63_04448, JKF63_04449.
(4) dGDP <=> dGTP. ATP + dGDP <=> ADP + dGTP (R01857, EC 2.7.4.6). Catalysed by nucleoside-diphosphate kinase: JKF63_01387, JKF63_02659.
(5) New starting compound: CDP <=> dCDP. dCDP + Thioredoxin disulfide + H2O <=> Thioredoxin + CDP (R02024, EC 1.17.4.1). Catalysed by ribonucleoside-diphosphate reductase subunit M1: JKF63_03509; ribonucleoside-diphosphate reductase subunit M2: JKF63_03385, JKF63_04448, JKF63_04449.
(6) dCDP <=> dCTP. ATP + dCDP <=> ADP + dCTP (R02326, EC 2.7.4.6). Catalysed by nucleoside-diphosphate kinase: JKF63_01387, JKF63_02659.
(7) New starting compound: UDP <=> dUDP. dUDP + Thioredoxin disulfide + H2O <=> Thioredoxin + UDP (R02018, EC 1.17.4.1). Catalysed by ribonucleoside-diphosphate reductase subunit M1: JKF63_03509; ribonucleoside-diphosphate reductase subunit M2: JKF63_03385, JKF63_04448, JKF63_04449.
(8) dUDP <=> dUTP. ATP + dUDP <=> ADP + dUTP (R02331, EC 2.7.4.6). Catalysed by nucleoside-diphosphate kinase: JKF63_01387, JKF63_02659.

## Gluconeogenesis, oxaloacetate => fructose-6P (module M00003, complete in this genome)
(1) Oxaloacetate <=> Phosphoenolpyruvate. ATP + Oxaloacetate <=> ADP + Phosphoenolpyruvate + CO2 (R00341, EC 4.1.1.49). Catalysed by phosphoenolpyruvate carboxykinase (ATP): JKF63_03358 (94289439).
(2) Phosphoenolpyruvate <=> 2-Phospho-D-glycerate. Reaction R00658 (JKF63_02740, JKF63_06763), as in step 9 of module M00001.
(3) 2-Phospho-D-glycerate <=> 3-Phospho-D-glycerate. Reaction R01518 (JKF63_00959), as in step 8 of module M00001.
(4) 3-Phospho-D-glycerate <=> 3-Phospho-D-glyceroyl phosphate. Reaction R01512 (JKF63_03130, JKF63_05881, JKF63_05882), as in step 7 of module M00001.
(5) 3-Phospho-D-glyceroyl phosphate <=> D-Glyceraldehyde 3-phosphate. Reaction R01061 (JKF63_00231, JKF63_01472, JKF63_03086, JKF63_03087), as in step 6 of module M00001.
(6) D-Glyceraldehyde 3-phosphate <=> Glycerone phosphate. Reaction R01015 (JKF63_05563), as in step 5 of module M00001.
(7) Glycerone phosphate + D-Glyceraldehyde 3-phosphate <=> D-Fructose 1,6-bisphosphate. Reaction R01068 (JKF63_00117), as in step 4 of module M00001.
(8) D-Fructose 1,6-bisphosphate <=> D-Fructose 6-phosphate. D-Fructose 1,6-bisphosphate + H2O <=> D-Fructose 6-phosphate + Orthophosphate (R00762, EC 3.1.3.11). Catalysed by fructose-1,6-bisphosphatase I: JKF63_07303 (94293319).

## Citrate cycle, first carbon oxidation, oxaloacetate => 2-oxoglutarate (module M00010, complete in this genome)
(1) Oxaloacetate + Acetyl-CoA <=> Citrate. Citrate + CoA <=> Acetyl-CoA + H2O + Oxaloacetate (R00351, EC 2.3.3.1). Catalysed by citrate synthase: JKF63_06555 (94292581), JKF63_06556 (94292582).
(2) Citrate <=> Isocitrate. Citrate <=> cis-Aconitate + H2O (R01325, EC 4.2.1.3). Catalysed by aconitate hydratase: JKF63_06535 (94292561). Then: Isocitrate <=> cis-Aconitate + H2O (R01900, EC 4.2.1.3). Catalysed by aconitate hydratase: JKF63_06535. Alternatively: Citrate <=> Isocitrate (R01324, EC 4.2.1.3). Catalysed by aconitate hydratase: JKF63_06535.
(3) Isocitrate <=> 2-Oxoglutarate. Isocitrate + NADP+ <=> Oxalosuccinate + NADPH + H+ (R01899, EC 1.1.1.42). Catalysed by isocitrate dehydrogenase: JKF63_02285 (94288402), JKF63_07965 (94293970). Then: Oxalosuccinate <=> 2-Oxoglutarate + CO2 (R00268, EC 1.1.1.42). Catalysed by isocitrate dehydrogenase: JKF63_02285, JKF63_07965. Alternatively: Isocitrate + NADP+ <=> 2-Oxoglutarate + CO2 + NADPH + H+ (R00267, EC 1.1.1.42). Catalysed by isocitrate dehydrogenase: JKF63_02285, JKF63_07965.

## Pyrimidine deoxyribonucleotide biosynthesis, UDP => dTTP (module M00938, complete in this genome)
(1) UDP <=> dUDP. Reaction R02018 (JKF63_03509, JKF63_03385, JKF63_04448, JKF63_04449), as in step 7 of module M00053.
(2) dUDP <=> dUTP. Reaction R02331 (JKF63_01387, JKF63_02659), as in step 8 of module M00053.
(3) dUTP <=> dUMP. dUTP + H2O <=> dUMP + Diphosphate (R02100, EC 3.6.1.23). Catalysed by dUTP diphosphatase: JKF63_07128 (94293146).
(4) dUMP <=> dTMP. dUMP + 5,10-Methylenetetrahydrofolate <=> Dihydrofolate + dTMP (R02101, EC 2.1.1.45). Catalysed by dihydrofolate reductase / thymidylate synthase: JKF63_07154 (94293172).
(5) dTMP <=> dTDP. ATP + dTMP <=> ADP + dTDP (R02094, EC 2.7.4.9). Catalysed by dTMP kinase: JKF63_07939 (94293944).
(6) dTDP <=> dTTP. ATP + dTDP <=> ADP + dTTP (R02093, EC 2.7.4.6). Catalysed by nucleoside-diphosphate kinase: JKF63_01387, JKF63_02659.

## Guanine ribonucleotide biosynthesis, IMP => GDP,GTP (module M00050, complete in this genome)
(1) IMP <=> Xanthosine 5'-phosphate. IMP + NAD+ + H2O <=> Xanthosine 5'-phosphate + NADH + H+ (R01130, EC 1.1.1.205). Catalysed by IMP dehydrogenase: JKF63_05860 (94291891).
(2) Xanthosine 5'-phosphate <=> GMP. ATP + Xanthosine 5'-phosphate + Ammonia <=> AMP + Diphosphate + GMP (R01230, EC 6.3.5.2). Catalysed by GMP synthase (glutamine-hydrolysing): JKF63_04341 (94290404). Alternatively: ATP + Xanthosine 5'-phosphate + L-Glutamine + H2O <=> AMP + Diphosphate + GMP + L-Glutamate (R01231, EC 6.3.5.2). Catalysed by GMP synthase (glutamine-hydrolysing): JKF63_04341.
(3) GMP <=> GDP. ATP + GMP <=> ADP + GDP (R00332, EC 2.7.4.8). Catalysed by guanylate kinase: JKF63_00221 (94286350), JKF63_02122 (94288241).
(4) GDP <=> GTP. ATP + GDP <=> ADP + GTP (R00330, EC 2.7.4.6). Catalysed by nucleoside-diphosphate kinase: JKF63_01387, JKF63_02659.

## Methionine degradation (module M00035, complete in this genome)
(1) L-Methionine <=> S-Adenosyl-L-methionine. Reaction R00177 (JKF63_03143, JKF63_03144), as in step 1 of module M00034.
(2) S-Adenosyl-L-methionine <=> S-Adenosyl-L-homocysteine. S-Adenosyl-L-methionine + DNA cytosine <=> S-Adenosyl-L-homocysteine + 5-Methylcytosine in DNA (R04858, EC 2.1.1.37). Catalysed by DNA (cytosine-5)-methyltransferase 1: JKF63_04621 (94290679).
(3) S-Adenosyl-L-homocysteine <=> L-Homocysteine. S-Adenosyl-L-homocysteine + H2O <=> Adenosine + L-Homocysteine (R00192, EC 3.13.2.1). Catalysed by adenosylhomocysteinase: JKF63_00403 (94286531).
(4) L-Serine + L-Homocysteine <=> L-Cystathionine. L-Serine + L-Homocysteine <=> L-Cystathionine + H2O (R01290, EC 4.2.1.22). Catalysed by cystathionine beta-synthase: JKF63_05411 (94291448), JKF63_05412 (94291449).

## Adenine ribonucleotide biosynthesis, IMP => ADP,ATP (module M00049, complete in this genome)
(1) IMP <=> N6-(1,2-Dicarboxyethyl)-AMP. GTP + IMP + L-Aspartate <=> GDP + Orthophosphate + N6-(1,2-Dicarboxyethyl)-AMP (R01135, EC 6.3.4.4). Catalysed by adenylosuccinate synthase: JKF63_06305 (94292332), JKF63_06314 (94292341).
(2) N6-(1,2-Dicarboxyethyl)-AMP <=> AMP. N6-(1,2-Dicarboxyethyl)-AMP <=> Fumarate + AMP (R01083, EC 4.3.2.2). Catalysed by adenylosuccinate lyase: JKF63_07238 (94293255).
(3) AMP <=> ADP. ATP + AMP <=> 2 ADP (R00127, EC 2.7.4.3). Catalysed by adenylate kinase: JKF63_00124 (94286253), JKF63_01613 (94287736), JKF63_01614 (94287737), JKF63_04750 (94290805), JKF63_05112 (94291158), JKF63_07285 (94293302); adenylate kinase: JKF63_02974 (94289074).
(4) ADP <=> ATP. ATP + NDP <=> ADP + Nucleoside triphosphate (R00331, EC 2.7.4.6). Catalysed by nucleoside-diphosphate kinase: JKF63_01387, JKF63_02659.

## C1-unit interconversion, eukaryotes (module M00141, complete in this genome)
(1) Tetrahydrofolate <=> 5,10-Methylenetetrahydrofolate. 5,10-Methylenetetrahydrofolate + Glycine + H2O <=> Tetrahydrofolate + L-Serine (R00945, EC 2.1.2.1). Catalysed by glycine hydroxymethyltransferase: JKF63_03662 (94289739), JKF63_06779 (94292805).
(2) 5,10-Methylenetetrahydrofolate <=> 5,10-Methenyltetrahydrofolate. 5,10-Methylenetetrahydrofolate + NADP+ <=> 5,10-Methenyltetrahydrofolate + NADPH (R01220, EC 1.5.1.5). Catalysed by methylenetetrahydrofolate dehydrogenase (NADP+) / methenyltetrahydrofolate cyclohydrolase / formyltetrahydrofolate synthetase: JKF63_03046 (94289145).
(3) 5,10-Methenyltetrahydrofolate <=> 10-Formyltetrahydrofolate. 5,10-Methenyltetrahydrofolate + H2O <=> 10-Formyltetrahydrofolate + H+ (R01655, EC 3.5.4.9). Catalysed by methylenetetrahydrofolate dehydrogenase (NADP+) / methenyltetrahydrofolate cyclohydrolase / formyltetrahydrofolate synthetase: JKF63_03046.
(4) 10-Formyltetrahydrofolate <=> Tetrahydrofolate. Tetrahydrofolate + Formate + ATP <=> ADP + Orthophosphate + 10-Formyltetrahydrofolate (R00943, EC 6.3.4.3). Catalysed by methylenetetrahydrofolate dehydrogenase (NADP+) / methenyltetrahydrofolate cyclohydrolase / formyltetrahydrofolate synthetase: JKF63_03046.

## Glycine cleavage system (module M00621, complete in this genome)
(1) Glycine + Lipoylprotein <=> [Protein]-S8-aminomethyldihydrolipoyllysine + CO2 (R03425, EC 1.4.4.2). Catalysed by glycine cleavage system P protein (glycine dehydrogenase): JKF63_04033 (94290105).
(2) [Protein]-S8-aminomethyldihydrolipoyllysine + Tetrahydrofolate <=> Dihydrolipoylprotein + 5,10-Methylenetetrahydrofolate + Ammonia (R04125, EC 2.1.2.10). Catalysed by glycine cleavage system T protein (aminomethyltransferase): JKF63_00391 (94286519), JKF63_00392 (94286520).
(3) Dihydrolipoylprotein <=> Lipoylprotein. Dihydrolipoylprotein + NAD+ <=> Lipoylprotein + NADH + H+ (R03815, EC 1.8.1.4). Catalysed by dihydrolipoyl dehydrogenase: JKF63_00491 (94286619), JKF63_02701 (94288802), JKF63_03974 (94290047), JKF63_03975 (94290048).
(4) From the substrate of step 2: Glycine + Tetrahydrofolate <=> Ammonia + 5,10-Methylenetetrahydrofolate. Glycine + Tetrahydrofolate + NAD+ <=> 5,10-Methylenetetrahydrofolate + Ammonia + CO2 + NADH + H+ (R01221, EC 1.4.1.27). Catalysed by glycine cleavage system P protein (glycine dehydrogenase): JKF63_04033; dihydrolipoyl dehydrogenase: JKF63_00491, JKF63_02701, JKF63_03974, JKF63_03975; glycine cleavage system T protein (aminomethyltransferase): JKF63_00391, JKF63_00392; glycine cleavage system H protein: JKF63_01471 (94287595).

## Lipoic acid biosynthesis, plants and bacteria, octanoyl-ACP => dihydrolipoyl-E2/H (module M00881, complete in this genome)
(1) Octanoyl-[acp] <=> [Lipoyl-carrier protein E2]-N6-octanoyl-L-lysine. Octanoyl-[acp] + Lipoyl-carrier protein E2 <=> [Lipoyl-carrier protein E2]-N6-octanoyl-L-lysine + Acyl-carrier protein (R12427, EC 2.3.1.181). Catalysed by lipoyl(octanoyl) transferase: JKF63_00311 (94286440).
(2) [Lipoyl-carrier protein E2]-N6-octanoyl-L-lysine <=> Enzyme N6-(dihydrolipoyl)lysine. [Lipoyl-carrier protein E2]-N6-octanoyl-L-lysine + [Fe-S] cluster scaffold protein carrying a [4Fe-4S]2+ cluster + 2 S-Adenosyl-L-methionine + 2 Reduced [2Fe-2S] ferredoxin + 8 H+ <=> Enzyme N6-(dihydrolipoyl)lysine + [Fe-S] cluster scaffold protein + 2 Hydrogen sulfide + 4 Fe2+ + 2 L-Methionine + 2 5'-Deoxyadenosine + 2 Oxidized [2Fe-2S] ferredoxin (R12423, EC 2.8.1.8). Catalysed by lipoyl synthase: JKF63_05755 (94291786).
(3) From the substrate of step 1: Octanoyl-[acp] <=> [Glycine cleavage system H]-N6-octanoyl-L-lysine. Octanoyl-[acp] + Glycine cleavage system H <=> [Glycine cleavage system H]-N6-octanoyl-L-lysine + Acyl-carrier protein (R12428, EC 2.3.1.181). Catalysed by lipoyl(octanoyl) transferase: JKF63_00311.
(4) [Glycine cleavage system H]-N6-octanoyl-L-lysine <=> Dihydrolipoylprotein. [Glycine cleavage system H]-N6-octanoyl-L-lysine + [Fe-S] cluster scaffold protein carrying a [4Fe-4S]2+ cluster + 2 S-Adenosyl-L-methionine + 2 Reduced [2Fe-2S] ferredoxin + 8 H+ <=> Dihydrolipoylprotein + [Fe-S] cluster scaffold protein + 2 Hydrogen sulfide + 4 Fe2+ + 2 L-Methionine + 2 5'-Deoxyadenosine + 2 Oxidized [2Fe-2S] ferredoxin (R12424, EC 2.8.1.8). Catalysed by lipoyl synthase: JKF63_05755.

## UDP-GlcNAc biosynthesis, eukaryotes, Fru-6P => UDP-GlcNAc (module M00892, complete in this genome)
(1) D-Fructose 6-phosphate <=> D-Glucosamine 6-phosphate. L-Glutamine + D-Fructose 6-phosphate <=> L-Glutamate + D-Glucosamine 6-phosphate (R00768, EC 2.6.1.16). Catalysed by glutamine---fructose-6-phosphate transaminase (isomerizing): JKF63_07163 (94293181).
(2) D-Glucosamine 6-phosphate <=> N-Acetyl-D-glucosamine 6-phosphate. Acetyl-CoA + D-Glucosamine 6-phosphate <=> CoA + N-Acetyl-D-glucosamine 6-phosphate (R02058, EC 2.3.1.4). Catalysed by glucosamine-phosphate N-acetyltransferase: JKF63_03737 (94289813).
(3) N-Acetyl-D-glucosamine 6-phosphate <=> N-Acetyl-alpha-D-glucosamine 1-phosphate (R08193, EC 5.4.2.3). Catalysed by phosphoacetylglucosamine mutase: JKF63_06450 (94292477).
(4) N-Acetyl-alpha-D-glucosamine 1-phosphate <=> UDP-N-acetyl-alpha-D-glucosamine. UTP + N-Acetyl-alpha-D-glucosamine 1-phosphate <=> Diphosphate + UDP-N-acetyl-alpha-D-glucosamine (R00416, EC 2.7.7.23). Catalysed by UDP-N-acetylglucosamine/UDP-N-acetylgalactosamine diphosphorylase: JKF63_02282 (94288399).

## Proline biosynthesis, glutamate => proline (module M00015, complete in this genome)
(1) L-Glutamate <=> L-Glutamyl 5-phosphate. ATP + L-Glutamate <=> ADP + L-Glutamyl 5-phosphate (R00239, EC 2.7.2.11). Catalysed by glutamate 5-kinase: JKF63_04329 (94290392).
(2) L-Glutamyl 5-phosphate <=> L-Glutamate 5-semialdehyde. L-Glutamate 5-semialdehyde + Orthophosphate + NADP+ <=> L-Glutamyl 5-phosphate + NADPH + H+ (R03313, EC 1.2.1.41). Catalysed by glutamate-5-semialdehyde dehydrogenase: JKF63_02684 (94288785).
(3) L-Glutamate 5-semialdehyde <=> (S)-1-Pyrroline-5-carboxylate. L-Glutamate 5-semialdehyde <=> (S)-1-Pyrroline-5-carboxylate + H2O (R03314). Non-enzymatic.
(4) (S)-1-Pyrroline-5-carboxylate <=> L-Proline. L-Proline + NADP+ <=> (S)-1-Pyrroline-5-carboxylate + NADPH + H+ (R01251, EC 1.5.1.2). Catalysed by pyrroline-5-carboxylate reductase: JKF63_06361 (94292388).

## UDP-Glc biosynthesis, Glc => UDP-Glc (module M00549, complete in this genome)
(1) alpha-D-Glucose <=> alpha-D-Glucose 6-phosphate. Reaction R01786 (JKF63_04999, JKF63_00227), as in step 1 of module M00001.
(2) alpha-D-Glucose 6-phosphate <=> D-Glucose 1-phosphate. D-Glucose 1-phosphate <=> alpha-D-Glucose 6-phosphate (R00959, EC 5.4.2.2). Catalysed by phosphoglucomutase: JKF63_01942 (94288062), JKF63_05036 (94291083).
(3) D-Glucose 1-phosphate <=> UDP-glucose. UTP + D-Glucose 1-phosphate <=> Diphosphate + UDP-glucose (R00289, EC 2.7.7.64, 2.7.7.9). Catalysed by UTP--glucose-1-phosphate uridylyltransferase: JKF63_06584 (94292610); UDP-sugar pyrophosphorylase: JKF63_05505 (94291540).

## Phosphatidylcholine (PC) biosynthesis, PE => PC (module M00091, complete in this genome)
(1) Phosphatidylethanolamine <=> Phosphatidyl-N-methylethanolamine. S-Adenosyl-L-methionine + Phosphatidylethanolamine <=> S-Adenosyl-L-homocysteine + Phosphatidyl-N-methylethanolamine (R02056, EC 2.1.1.17). Catalysed by phosphatidylethanolamine/phosphatidyl-N-methylethanolamine N-methyltransferase: JKF63_03947 (94290020); phosphatidylethanolamine N-methyltransferase: JKF63_04022 (94290094).
(2) Phosphatidyl-N-methylethanolamine <=> Phosphatidyl-N-dimethylethanolamine. S-Adenosyl-L-methionine + Phosphatidyl-N-methylethanolamine <=> S-Adenosyl-L-homocysteine + Phosphatidyl-N-dimethylethanolamine (R03424, EC 2.1.1.71). Catalysed by phosphatidylethanolamine/phosphatidyl-N-methylethanolamine N-methyltransferase: JKF63_03947.
(3) Phosphatidyl-N-dimethylethanolamine <=> Phosphatidylcholine. S-Adenosyl-L-methionine + Phosphatidyl-N-dimethylethanolamine <=> S-Adenosyl-L-homocysteine + Phosphatidylcholine (R01320, EC 2.1.1.71). Catalysed by phosphatidylethanolamine/phosphatidyl-N-methylethanolamine N-methyltransferase: JKF63_03947.

## GDP-Man biosynthesis, Man => GDP-Man (module M01015, complete in this genome)
(1) D-Mannose <=> D-Mannose 6-phosphate. ATP + D-Mannose <=> ADP + D-Mannose 6-phosphate (R01326, EC 2.7.1.1). Catalysed by hexokinase: JKF63_04999.
(2) D-Mannose 6-phosphate <=> D-Mannose 1-phosphate (R01818, EC 5.4.2.8). Catalysed by phosphomannomutase: JKF63_00190 (94286319).
